De Novo Triacylglycerol Biosynthesis TG(a-25:0/i-20:0/i-20:0) (SMP0110934, PW111977)

Organism: Bos taurus
Category: Metabolic

Summary:
A triglyceride (TG, triacylglycerol, TAG, or triacylglyceride) is an ester derived from glycerol and three fatty acids. Triglycerides are the main constituents of body fat in humans and other animals, as well as vegetable fat. They are also present in the blood to enable the bidirectional transference of adipose fat and blood glucose from the liver, and are a major component of human skin oils (Wikipedia). De novo biosynthesis of triglycerides is also known as the phosphatidic acid pathway, and it is mainly associated with the liver and adipose tissue. All membrane-localized enzymes are coloured dark green in the image. First, dihydroxyacetone phosphate (or glycerone phosphate) from glycolysis is used by the cytosolic enzyme glycerol-3-phosphate dehydrogenase [NAD(+)] to synthesize sn-glycerol 3-phosphate. Second, the mitochondrial outer membrane enzyme glycerol-3-phosphate acyltransferase esterifies an acyl-group to the sn-1 position of sn-glycerol 3-phosphate to form 1-acyl-sn-glycerol 3-phosphate (lysophosphatidic acid or LPA). The next three steps are localized to the endoplasmic reticulum membrane. The enzyme 1-acyl-sn-glycerol-3-phosphate acyltransferase converts LPA into phosphatidic acid (1,2-diacyl-sn-glycerol 3-phosphate) by esterifying an acyl-group to the sn-2 position of the glycerol backbone. Next, magnesium-dependent phosphatidate phosphatase catalyzes the conversion of phosphatidic acid into diacylglycerol. Last, the enzyme diacylglycerol O-acyltransferase synthesizes triacylglycerol from diacylglycerol and a fatty acyl-CoA.

Reactions and transport:
1. NADH + Dihydroxyacetone phosphate + Hydrogen Ion => NAD + Glycerol 3-phosphate; catalyst: Glycerol-3-phosphate dehydrogenase [NAD(+)], cytoplasmic (GPD1)
2. Anteisopentacosanoyl-CoA + Glycerol 3-phosphate => Coenzyme A + LPA(a-25:0/0:0); catalyst: Dihydroxyacetone phosphate acyltransferase (GNPAT)
3. Transport: LPA(a-25:0/0:0) [Mitochondrial Outer Membrane] => LPA(a-25:0/0:0) [Endoplasmic Reticulum Membrane]
4. LPA(a-25:0/0:0) + Isoeicosanoyl-CoA => Coenzyme A + PA(a-25:0/i-20:0); catalyst: 1-acyl-sn-glycerol-3-phosphate acyltransferase alpha (AGPAT1)
5. PA(a-25:0/i-20:0) + Water => DG(a-25:0/i-20:0/0:0) + Phosphate; catalyst: Lipin 1 (LPIN1)
6. DG(a-25:0/i-20:0/0:0) + Isoeicosanoyl-CoA => Coenzyme A + TG(a-25:0/i-20:0/i-20:0); catalyst: Diacylglycerol O-acyltransferase 1 (DGAT1)

Linked pathways:
Glycolysis via Dihydroxyacetone phosphate

Proteins:
Glycerol-3-phosphate dehydrogenase [NAD(+)], cytoplasmic (GPD1, Q5EA88); Dihydroxyacetone phosphate acyltransferase (GNPAT, A4IF87); Lipin 1 (LPIN1, E1BPE8); Diacylglycerol O-acyltransferase 1 (DGAT1, Q8MK44); 1-acyl-sn-glycerol-3-phosphate acyltransferase alpha (AGPAT1, Q95JH2)

Metabolites:
Anteisopentacosanoyl-CoA; Coenzyme A; DG(a-25:0/i-20:0/0:0); Dihydroxyacetone phosphate; Glycerol 3-phosphate; Hydrogen Ion; Isoeicosanoyl-CoA; LPA(a-25:0/0:0); NAD; NADH; PA(a-25:0/i-20:0); Phosphate; TG(a-25:0/i-20:0/i-20:0); Water